Terpenoid backbone biosynthesis in Campylobacter jejuni subsp jejuni 1798
Subsystem of AGORA2 Campylobacter jejuni subsp jejuni 1798, a genome-scale metabolic model of Campylobacter jejuni subsp jejuni 1798, version 2.01. It holds 15 reactions and 11 genes.

1. 1-deoxy-D-xylulose 5-phosphate synthase (DXPS), EC 4.1.3.37
   Glyceraldehyde 3-phosphate + H+ + Pyruvate → CO2 + 1-deoxy-D-xylulose 5-phosphate  (cytosol)
   Genes: CJE75_RS04500 or WP_002858717.1

2. 1-deoxy-D-xylulose reductoisomerase, reversible (DXPRIr), EC 1.1.1.267
   1-deoxy-D-xylulose 5-phosphate + H+ + NADPH ⇌ 2-C-methyl-D-erythritol 4-phosphate + NADP+  (cytosol)
   Genes: CJE75_RS02500 or WP_002855670.1

3. 2-C-methyl-D-erythritol 4-phosphate cytidylyltransferase (MEPCT), EC 2.7.7.60
   2-C-methyl-D-erythritol 4-phosphate + CTP + H+ → 4-(cytidine 5-diphospho)-2-C-methyl-D-erythritol + Diphosphate  (cytosol)
   Genes: CJE75_RS01970

4. 4-(cytidine 5-diphospho)-2-C-methyl-D-erythritol kinase (CDPMEK), EC 2.7.1.148
   4-(cytidine 5-diphospho)-2-C-methyl-D-erythritol + ATP → 2-phospho-4-(cytidine 5-diphospho)-2-C-methyl-D-erythritol + ADP + H+  (cytosol)
   Genes: CJE75_RS07630

5. 2-C-methyl-D-erythritol 2,4-cyclodiphosphate synthase (MECDPS), EC 4.6.1.12
   2-phospho-4-(cytidine 5-diphospho)-2-C-methyl-D-erythritol → 2-C-methyl-D-erythritol 2,4-cyclodiphosphate + CMP  (cytosol)
   Genes: CJE75_RS01970

6. 2C-methyl-D-erythritol 2,4 cyclodiphosphate dehydratase (MECDPDH2), EC 1.17.7.1
   2-C-methyl-D-erythritol 2,4-cyclodiphosphate + NADH → 1-hydroxy-2-methyl-2-(E)-butenyl 4-diphosphate + H2O + NAD+  (cytosol)
   Genes: CJE75_RS02950

7. 1-hydroxy-2-methyl-2-(E)-butenyl 4-diphosphate reductase (dmpp) (DMPPS), EC 1.17.1.2
   1-hydroxy-2-methyl-2-(E)-butenyl 4-diphosphate + H+ + NADH → Dimethylallyl diphosphate + H2O + NAD+  (cytosol)
   Genes: CJE75_RS00355 or WP_002867459.1

8. 4-hydroxy-3-methylbut-2-enyl diphosphate reductase (NADP), reversible (DMPPS2r), EC 1.17.1.2
   1-hydroxy-2-methyl-2-(E)-butenyl 4-diphosphate + H+ + NADPH ⇌ Dimethylallyl diphosphate + H2O + NADP+  (cytosol)
   Genes: CJE75_RS00355 or WP_002867459.1

9. dimethylallyl-diphosphate:leachianone-G 2-dimethylallyltransferase (LCNGDMAT)
   Dimethylallyl diphosphate + Leachianone G ⇌ Diphosphate + Sophoraflavanone G  (cytosol)
   Genes: CJE75_RS04335

10. 1-hydroxy-2-methyl-2-(E)-butenyl 4-diphosphate reductase (ipdp) (IPDPS), EC 1.17.1.2
   1-hydroxy-2-methyl-2-(E)-butenyl 4-diphosphate + H+ + NADH → H2O + Isopentenyl diphosphate + NAD+  (cytosol)
   Genes: WP_002867459.1 or CJE75_RS00355

11. all-trans-Heptaprenyltransferase (HETT), EC 2.5.1.90
   all-trans-Heptaprenyl diphosphate + Isopentenyl diphosphate → all-trans-Octaprenyl diphosphate + Diphosphate  (cytosol)

12. trans-hexaprenyltranstransferase (HEXTT), EC 2.5.1.30
   all-trans-Hexaprenyl diphosphate + Isopentenyl diphosphate → all-trans-Heptaprenyl diphosphate + Diphosphate  (cytosol)

13. Hexaprenyl-pyrophosphate-synthase (IPFPHS), EC 2.5.1.83
   Farnesyl diphosphate + 3 Isopentenyl diphosphate → all-trans-Hexaprenyl diphosphate + 3 Diphosphate  (cytosol)

14. isopentenyl-diphosphateNAD(P)+ oxidoreductase (IPDPS2), EC 1.17.1.2
   1-hydroxy-2-methyl-2-(E)-butenyl 4-diphosphate + H+ + NADPH → H2O + Isopentenyl diphosphate + NADP+  (cytosol)
   Genes: CJE75_RS00355 or WP_002867459.1

15. S-prenyl-L-cysteine:oxygen oxidoreductase (PCYSOR)
   H2O + O2 + Prenyl-L-cysteine → L-cysteine + Hydrogen peroxide + Prenal  (cytosol)
   Genes: WP_002855174.1